Sphingolipid metabolism in Escherichia coli KTE80
Subsystem of AGORA2 Escherichia coli KTE80, a genome-scale metabolic model of Escherichia coli KTE80, version 2.01. It holds 13 reactions and 8 genes.

1. N-Acetyl-D-galactosaminyl-(N-acetylneuraminyl)-D-galactosyl-D-glucosylceramide Hydrolase
   N-Acetyl-D-galactosaminyl-1,4-beta-N-acetylneuraminyl-2,3-alpha-D- galactosyl-1,4-beta-D-glucosylceramide + H2O ⇌ N-acetylneuraminate + GA2  (cytosol)
   Genes: WP_000871518.1

2. (N-Acetylneuraminyl)-D-galactosyl-D-glucosylceramide hydrolase
   beta-D-Galactosyl-1,4-beta-D-glucosylceramide + N-acetylneuraminate ⇌ alpha-N-acetylneuraminosyl-(2->3)-beta-D-galactosyl-(1->4)-beta-D-glucosylceramide(1-) + H2O  (cytosol)
   Genes: WP_000871518.1

3. beta-D-Galactosyl-1,4-beta-D-glucosylceramide galactohydrolase
   beta-D-Galactosyl-1,4-beta-D-glucosylceramide + H2O ⇌ D-Galactose + D-glucosyl-N-acylsphingosine  (cytosol)
   Genes: A1UW_RS05145 or WP_000177868.1

4. beta-D-Galactosyl-1,4-beta-D-glucosylceramide galactohydrolase
   beta-D-Galactosyl-1,4-beta-D-glucosylceramide + H2O ⇌ beta D-Galactose + D-glucosyl-N-acylsphingosine  (cytosol)
   Genes: A1UW_RS05145 or WP_000177868.1

5. Phosphatidate Phosphatase, EC 3.1.3.4
   ceramide 1-phosphate(2-) + H2O → N-acylsphingosine + phosphate  (cytosol)
   Genes: WP_001298457.1

6. Sphingomyelin Synthase (Homo Sapiens)
   N-acylsphingosine + Phosphatidylcholine → diglyceride + sphingomyelin betaine  (cytosol)
   Genes: WP_000461642.1
   MetaNetX MNXR104453

7. Sphingomyelin Phosphodiesterase, EC 3.1.4.12
   H2O + sphingomyelin betaine → choline phosphate(1-) + N-acylsphingosine + H+  (cytosol)
   Genes: A1UW_RS07930

8. S-Adenosyl-L-Methionine:Phosphodimethylethanolamine N-Methyltransferase, EC 2.1.1.103
   Phosphodimethylethanolamine + S-Adenosyl-L-methionine ⇌ S-Adenosyl-L-homocysteine + choline phosphate(1-)  (cytosol)
   Genes: WP_000139073.1
   KEGG R06869; MetaNetX MNXR105386

9. S-Adenosyl-L-Methionine:Methylethanolamine Phosphate N-Methyltransferase, EC 2.1.1.103
   N-methylethanolaminium phosphate(1-) + S-Adenosyl-L-methionine ⇌ Phosphodimethylethanolamine + S-Adenosyl-L-homocysteine + 2 H+  (cytosol)
   Genes: WP_000139073.1
   KEGG R06868; MetaNetX MNXR105385

10. Phosphatidate Phosphatase, EC 3.1.3.4
   H2O + sphingosine 1-phosphate(1-) → phosphate + sphingosine(1+)  (cytosol)
   Genes: WP_001298457.1

11. Sialidase, Cytosol (Neu2)
   N-acetylneuraminosyl-D-galactosyl-N-acetyl-D-galactosaminyl-(N-acetylneuraminosyl)-D-galactosyl-D-glucosylceramide dianion + H2O → N-acetylneuraminate + ganglioside GM1  (cytosol)
   Genes: WP_000871518.1

12. Serine C-Palmitoyltransferase, EC 2.3.1.50
   H+ + Palmitoyl-CoA (n-C16:0CoA) + L-serine → (2S)-1-hydroxy-3-oxooctadecan-2-aminium + CO2 + CoA  (cytosol)
   Genes: WP_000184828.1
   KEGG R01281; MetaNetX MNXR104347

13. 3-Sn-Phosphatidate Phosphohydrolase Sphingolipid Metabolism, EC 3.1.3.4
   H2O + (2S,3R)-2-azaniumyl-3-hydroxyoctadecyl phosphate → phosphate + sphinganine(1+)  (cytosol)
   Genes: WP_001298457.1

Genes: WP_000871518.1, A1UW_RS05145, WP_000177868.1, WP_001298457.1, A1UW_RS07930, WP_000184828.1, WP_000461642.1, WP_000139073.1